AGORA2 Streptococcus agalactiae LMG 15084: Histidine metabolism
Organism: Streptococcus agalactiae LMG 15084
12 reactions and 4 genes.

reaction | equation | compartment | EC | gene rule | PMID
ATP phosphoribosyltransferase | ATP + 5-Phospho-alpha-D-ribose 1-diphosphate => Diphosphate + 1-(5-Phosphoribosyl)-ATP | cytosol | 2.4.2.17 | - | -
phosphoribosyl-ATP pyrophosphatase | H2O + 1-(5-Phosphoribosyl)-ATP => H+ + Diphosphate + 1-(5-Phosphoribosyl)-AMP | cytosol | 3.6.1.31 | - | -
phosphoribosyl-AMP cyclohydrolase | H2O + 1-(5-Phosphoribosyl)-AMP => 1-(5-Phosphoribosyl)-5-[(5-phosphoribosylamino)methylideneamino]imidazole-4-carboxamide | cytosol | 3.5.4.19 | - | -
1-(5-phosphoribosyl)-5-[(5-phosphoribosylamino)methylideneamino)imidazole-4-carboxamide isomerase | 1-(5-Phosphoribosyl)-5-[(5-phosphoribosylamino)methylideneamino]imidazole-4-carboxamide <=> 5-[(5-phospho-1-deoxyribulos-1-ylamino)methylideneamino]-1-(5-phosphoribosyl)imidazole-4-carboxamide | cytosol | 5.3.1.16 | - | -
Imidazole-glycerol-3-phosphate synthase | L-glutamine + 5-[(5-phospho-1-deoxyribulos-1-ylamino)methylideneamino]-1-(5-phosphoribosyl)imidazole-4-carboxamide => 5-Amino-1-(5-Phospho-D-ribosyl)imidazole-4-carboxamide + D-erythro-1-(Imidazol-4-yl)glycerol 3-phosphate + L-glutamate + H+ | cytosol | 2.4.2.- | - | -
imidazoleglycerol-phosphate dehydratase | D-erythro-1-(Imidazol-4-yl)glycerol 3-phosphate => H2O + 3-(Imidazol-4-yl)-2-oxopropyl phosphate | cytosol | 4.2.1.19 | - | -
Histidinol-phosphate aminotransferase (EC 2.6.1.9) | 2-Oxoglutarate + L-Histidinol phosphate <=> L-glutamate + 3-(Imidazol-4-yl)-2-oxopropyl phosphate | cytosol | 2.6.1.9 | - | -
formimidoylglutamase | N-Formimidoyl-L-glutamate + H2O + H+ => Formamide + L-glutamate | cytosol | 3.5.3.8 | SAG0083_RS120680 | -
histidinol-phosphatase | H2O + L-Histidinol phosphate => L-Histidinol + phosphate | cytosol | 3.1.3.15 | - | -
histidinol dehydrogenase | H2O + L-Histidinol + 2 NAD+ => 3 H+ + L-histidine + 2 NADH | cytosol | 1.1.1.23 | - | -
Histidine Decarboxylase | H+ + L-histidine => CO2 + Histamine | cytosol | 4.1.1.22, 4.1.1.28 | WP_000019267.1 or SAG0083_RS118035 | -
N-Formyl-L-aspartate amidohydrolase | H2O + N-Formyl-L-aspartate <=> L-aspartate + Formate | cytosol | - | SAG0083_RS112410 | -

Genes: SAG0083_RS120680, WP_000019267.1, SAG0083_RS118035, SAG0083_RS112410